KBase model GCF_000025405.2: Taurine and hypotaurine metabolism
Organism: Pantoea ananatis LMG 20103
3 reactions and 3 genes.
The model file names no subsystems; reactions are grouped by the subsystem or pathway that their identifiers have in BiGG, VMH, KEGG or MetaCyc, so a group may be only a fragment of its pathway.

1. ATP:acetate phosphotransferase (rxn00225_c0), EC 2.7.2.1, 2.7.2.15
   ATP + Acetate ⇌ ADP + Acetylphosphate  (cytosol)
   Genes: PANA_RS13400
   KEGG R00315

2. acetyl-CoA:phosphate acetyltransferase (rxn00173_c0), EC 2.3.1.8
   Phosphate + Acetyl-CoA ⇌ CoA + Acetylphosphate  (cytosol)
   Genes: PANA_RS13405
   KEGG R00230

3. Taurine, 2-oxoglutarate:O2 oxidoreductase (sulfite-forming) (rxn03630_c0), EC 1.14.11.17
   O2 + 2-Oxoglutarate + Taurine → CO2 + Succinate + Sulfite + Aminoacetaldehyde  (cytosol)
   Genes: PANA_RS18495
   KEGG R05320

Genes: PANA_RS13400, PANA_RS13405, PANA_RS18495